Histidine metabolism in Streptococcus australis ERR2221360
Subsystem of AGORA2 Streptococcus australis ERR2221360, a genome-scale metabolic model of Streptococcus australis ERR2221360, version 2.01. It holds 4 reactions and 4 genes.

- L-histidine -> Ammonium + Urocanate in the cytosol. Histidase (EC 4.3.1.3), encoded by ERR2221360.contigs.RAST.CDS.1159.
- H2O + Urocanate -> 4-Imidazolone-5-propanoate in the cytosol. Urocanase (EC 4.2.1.49), encoded by ERR2221360.contigs.RAST.CDS.1165.
- 4-Imidazolone-5-propanoate + H2O -> N-Formimidoyl-L-glutamate + H+ in the cytosol. Imidazolonepropionase (EC 3.5.2.7), encoded by ERR2221360.contigs.RAST.CDS.1166.
- N-Formimidoyl-L-glutamate + H2O + H+ -> Formamide + L-glutamate in the cytosol. formimidoylglutamase (EC 3.5.3.8), encoded by ERR2221360.contigs.RAST.CDS.1158.